Valine, leucine, and isoleucine metabolism in Streptococcus mutans TCI 243
Subsystem of AGORA2 Streptococcus mutans TCI 243, a genome-scale metabolic model of Streptococcus mutans TCI 243, version 2.01. It holds 25 reactions and 22 genes.

- (R)-2,3-Dihydroxy-3-methylpentanoate + NADP+ <-> (R)-3-Hydroxy-3-methyl-2-oxopentanoate + H+ + NADPH in the cytosol. (R)-2,3-Dihydroxy-3-methylpentanoate:NADP+ oxidoreductase (EC 1.1.1.86), encoded by (KAO_RS0100970 or ilvC [WP_002262760.1]) or (ilvC [WP_002262760.1] or KAO_RS0100970).
- (S)-2-Aceto-2-hydroxybutanoate <-> (R)-3-Hydroxy-3-methyl-2-oxopentanoate in the cytosol. (S)-2-Aceto-2-hydroxybutanoate isomerase (EC 1.1.1.86, 5.4.99.3), encoded by (KAO_RS0100970 or ilvC [WP_002262760.1]) or (KAO_RS0100970 or ilvC [WP_002262760.1]).
- 2 isobutyryl-CoA(4-) + O2 -> 2 2-Methylprop-2-enoyl-CoA + 2 H2O in the cytosol. acyl-CoA dehydrogenase (Isobutiryl-CoA) (EC 1.3.8.1), encoded by KAO_RS0104250.
- (R)-2,3-Dihydroxy-3-methylbutanoate -> 3-methyl-2-oxobutanoate + H2O in the cytosol. dihydroxy-acid dehydratase (2,3-dihydroxy-3-methylbutanoate) (EC 4.2.1.9), encoded by ilvD [WP_002268685.1] or KAO_RS0109540.
- 3-Carboxy-3-hydroxy-4-methylpentanoate + CoA + H+ <-> 3-methyl-2-oxobutanoate + Acetyl-CoA + H2O in the cytosol. 3-methyl-2-oxobutanoate synthase (EC 2.3.3.13, 4.1.3.12), encoded by KAO_RS0106220 or I6L88_RS02730 [WP_002264341.1].
- 2-Oxoglutarate + L-valine <-> 3-methyl-2-oxobutanoate + L-glutamate in the cytosol. Valine Transaminase (EC 2.6.1.42, 2.6.1.6), encoded by KAO_RS0105400.
- 2-Oxoglutarate + L-isoleucine <-> 3-methyl-2-oxopentanoate + L-glutamate in the cytosol. Isoleucine Transaminase (EC 2.6.1.42), encoded by KAO_RS0105400.
- 3-methyl-2-oxopentanoate + CoA + NAD+ -> 2-methylbutanoyl-CoA(4-) + CO2 + NADH in the cytosol. 2-oxoisovalerate dehydrogenase (acylating; 3-methyl-2-oxopentanoate) (EC 1.2.1.25), no gene assigned.
- 2 2-methylbutanoyl-CoA(4-) + O2 -> 2 2-methylcrotonoyl-CoA(4-) + 2 H2O in the cytosol. (S)-2-methylbutanoyl-CoA:oxygen 2,3-oxidoreductase (EC 1.3.8.1), encoded by KAO_RS0104250.
- 2-Oxoglutarate + L-leucine <-> 4-methyl-2-oxopentanoate + L-glutamate in the cytosol. Leucine Transaminase (EC 2.6.1.42, 2.6.1.6, 2.6.1.67), encoded by KAO_RS0105400.
- 4-methyl-2-oxopentanoate + CoA + NAD+ <-> CO2 + Isovaleryl-CoA + NADH in the cytosol. 2-oxoisovalerate dehydrogenase (acylating; 4-methyl-2-oxopentaoate) (EC 1.2.1.25), no gene assigned.
- (R)-2,3-Dihydroxy-3-methylpentanoate -> 3-methyl-2-oxopentanoate + H2O in the cytosol. Dihydroxy-acid dehydratase (2,3-dihydroxy-3-methylpentanoate) (EC 4.2.1.9), encoded by KAO_RS0109540 or ilvD [WP_002268685.1].
- D-erythro-3-Methylmalate + NAD+ -> 2-Oxobutanoate + CO2 + NADH in the cytosol. (2R,3S)-3-methylmalate:NAD+ oxidoreductase, encoded by KAO_RS0106215 or WP_002262707.1.
- 2-Oxobutanoate + Hydroxy ethyl Thiamin diphosphate <-> (S)-2-Aceto-2-hydroxybutanoate + Thiamine diphosphate in the cytosol. (S)-2-Aceto-2-hydroxybutanoate pyruvate-lyase (carboxylating) (EC 2.2.1.6), encoded by ((KAO_RS0100965 or ilvN [WP_002262761.1]) and KAO_RS0100960) or (WP_002289331.1 or I6L88_RS07820 [WP_002262762.1]).
- H+ + Pyruvate + Thiamine diphosphate -> CO2 + Hydroxy ethyl Thiamin diphosphate in the cytosol. pyruvatethiamin diphosphate acetaldehydetransferase (EC 2.2.1.6), encoded by (KAO_RS0100960 and (KAO_RS0100965 or ilvN [WP_002262761.1])) or KAO_RS0106525 or (KAO_RS0106390 and KAO_RS0106395) or (I6L88_RS07820 [WP_002262762.1] or WP_002289331.1).
- (S)-2-Acetolactate + Thiamine diphosphate <-> Hydroxy ethyl Thiamin diphosphate + Pyruvate in the cytosol. 2-Acetolactate pyruvate-lyase (carboxylating) (EC 2.2.1.6), encoded by (KAO_RS0100960 and (KAO_RS0100965 or ilvN [WP_002262761.1])) or KAO_RS0106525 or (WP_002289331.1 or I6L88_RS07820 [WP_002262762.1]).
- H+ + 2 Pyruvate -> (S)-2-Acetolactate + CO2 in the cytosol. acetolactate synthase (EC 2.2.1.6), encoded by I6L88_RS07820 [WP_002262762.1] or WP_002289331.1.
- (S)-2-Acetolactate <-> 2-Oxo-3-hydroxyisovalerate in the cytosol. (S)-2-Acetolactate isomerase (EC 5.4.99.3, 1.1.1.86), encoded by ilvC [WP_002262760.1] or KAO_RS0100970.
- (R)-2,3-Dihydroxy-3-methylbutanoate + NADP+ <-> 2-Oxo-3-hydroxyisovalerate + H+ + NADPH in the cytosol. ketol-acid reductoisomerase (2,3-dihydroxy-3-methylbutanoate) (EC 1.1.1.86), encoded by (KAO_RS0100970 or ilvC [WP_002262760.1]) or (ilvC [WP_002262760.1] or KAO_RS0100970).
- (R)-2,3-Dihydroxy-3-methylbutanoate + NADP+ <-> (S)-2-Acetolactate + H+ + NADPH in the cytosol. ketol-acid reductoisomerase (2,3-dihydroxy-3-methylbutanoate) (EC 1.1.1.86), encoded by (KAO_RS0100970 or ilvC [WP_002262760.1]) or (KAO_RS0100970 or ilvC [WP_002262760.1]).
- S-Acetyldihydrolipoamide + Thiamine diphosphate -> Hydroxy ethyl Thiamin diphosphate + lipoamide in the cytosol. Lipoamide synthase (EC 1.2.4.1), encoded by KAO_RS0106390 and KAO_RS0106395.
- 3-Carboxy-2-hydroxy-4-methylpentanoate + NAD+ <-> 3-Carboxy-4-methyl-2-oxopentanoate + H+ + NADH in the cytosol. 3-isopropylmalate dehydrogenase (EC 1.1.1.85), encoded by (KAO_RS0106215 or WP_002262707.1) or (WP_002262707.1 or KAO_RS0106215).
- 3-Carboxy-4-methyl-2-oxopentanoate + H+ -> 4-methyl-2-oxopentanoate + CO2 in the cytosol. 2-Oxo-4-methyl-3-carboxypentanoate decarboxylation (EC 1.1.1.85), encoded by WP_002262707.1 or KAO_RS0106215.
- 3-Carboxy-2-hydroxy-4-methylpentanoate <-> 2-Isopropylmaleate + H2O in the cytosol. 3-isopropylmalate dehydratase (EC 4.2.1.33), encoded by (KAO_RS0106205 or leuD [WP_002262705.1]) or (leuC [WP_002262706.1] or KAO_RS0106210) or ((KAO_RS0106210 or leuC [WP_002262706.1]) and (leuD [WP_002262705.1] or KAO_RS0106205)).
- 2-Isopropylmaleate + H2O <-> 3-Carboxy-3-hydroxy-4-methylpentanoate in the cytosol. 2-isopropylmalate hydratase (EC 4.2.1.33), encoded by (leuD [WP_002262705.1] or KAO_RS0106205) or (KAO_RS0106210 or leuC [WP_002262706.1]) or ((leuD [WP_002262705.1] or KAO_RS0106205) and (leuC [WP_002262706.1] or KAO_RS0106210)).

Genes: KAO_RS0100970, ilvC, KAO_RS0106220, I6L88_RS02730, KAO_RS0100965, ilvN, KAO_RS0100960, WP_002289331.1, I6L88_RS07820, KAO_RS0106525, KAO_RS0106390, KAO_RS0106395, KAO_RS0104250, ilvD, KAO_RS0109540, KAO_RS0105400, KAO_RS0106215, WP_002262707.1, KAO_RS0106205, leuD, leuC, KAO_RS0106210